Phosphatidylcholine Biosynthesis PC(14:1(9Z)/20:4(8Z,11Z,14Z,17Z)) (SMP0070026, PW071042)

Organism: Mus musculus
Category: Metabolic

Steps
1. PS(14:1(9Z)/20:4(8Z,11Z,14Z,17Z)) => Carbon dioxide + PE(14:1(9Z)/20:4(8Z,11Z,14Z,17Z)); catalyst: Phosphatidylserine decarboxylase proenzyme, mitochondrial (Pisd)
2. Transport: PE(14:1(9Z)/20:4(8Z,11Z,14Z,17Z)) [Mitochondrial Inner Membrane] => PE(14:1(9Z)/20:4(8Z,11Z,14Z,17Z)) [Mitochondrial membrane]
3. Transport: PE(14:1(9Z)/20:4(8Z,11Z,14Z,17Z)) [Endoplasmic Reticulum Membrane] => PE(14:1(9Z)/20:4(8Z,11Z,14Z,17Z)) [Mitochondrial membrane]
4. PE(14:1(9Z)/20:4(8Z,11Z,14Z,17Z)) + S-Adenosylmethionine => PE-NMe(14:1(9Z)/20:4(8Z,11Z,14Z,17Z)) + S-Adenosylhomocysteine; catalyst: Phosphatidylethanolamine N-methyltransferase (Pemt)
5. PE-NMe(14:1(9Z)/20:4(8Z,11Z,14Z,17Z)) + S-Adenosylmethionine => PE-NMe2(14:1(9Z)/20:4(8Z,11Z,14Z,17Z)) + S-Adenosylhomocysteine; catalyst: Phosphatidylethanolamine N-methyltransferase (Pemt); EC 2.1.1.71
6. PE-NMe2(14:1(9Z)/20:4(8Z,11Z,14Z,17Z)) + S-Adenosylmethionine => S-Adenosylhomocysteine + PC(14:1(9Z)/20:4(8Z,11Z,14Z,17Z)); catalyst: Phosphatidylethanolamine N-methyltransferase (Pemt); EC 2.1.1.71
7. Transport: PC(14:1(9Z)/20:4(8Z,11Z,14Z,17Z)) [Endoplasmic Reticulum Membrane] => PC(14:1(9Z)/20:4(8Z,11Z,14Z,17Z)) [Mitochondrial membrane]
8. Ethanolamine + Adenosine triphosphate => Adenosine diphosphate + Hydrogen Ion + O-Phosphoethanolamine; catalyst: Choline kinase alpha (Chka); EC 2.7.1.82
9. Cytidine triphosphate + O-Phosphoethanolamine => CDP-Ethanolamine + Pyrophosphate; catalyst: Ethanolamine-phosphate cytidylyltransferase (Pcyt2); EC 2.7.7.14
10. CDP-Ethanolamine + DG(14:1(9Z)/20:4(8Z,11Z,14Z,17Z)/0:0) => Cytidine monophosphate + PE(14:1(9Z)/20:4(8Z,11Z,14Z,17Z)); catalyst: Choline/ethanolaminephosphotransferase 1 (Cept1)
11. Choline + Adenosine triphosphate => Adenosine diphosphate + Phosphorylcholine; catalyst: Choline kinase alpha (Chka)
12. Cytidine triphosphate + Phosphorylcholine => CDP-Choline + Pyrophosphate; catalyst: Choline-phosphate cytidylyltransferase A (Pcyt1a); EC 2.7.7.15
13. CDP-Choline + DG(14:1(9Z)/20:4(8Z,11Z,14Z,17Z)/0:0) => Cytidine monophosphate + Hydrogen Ion + PC(14:1(9Z)/20:4(8Z,11Z,14Z,17Z)); catalyst: Choline/ethanolaminephosphotransferase 1 (Cept1)

Proteins
Choline-phosphate cytidylyltransferase A (Pcyt1a, P49586); Ethanolamine-phosphate cytidylyltransferase (Pcyt2, Q922E4); Choline kinase alpha (Chka, O54804); Choline/ethanolaminephosphotransferase 1 (Cept1, Q8BGS7); Phosphatidylethanolamine N-methyltransferase (Pemt, Q61907); Phosphatidylserine decarboxylase proenzyme, mitochondrial (Pisd, Q8BSF4)

Metabolites
Adenosine diphosphate; Adenosine triphosphate; CDP-Choline; CDP-Ethanolamine; Carbon dioxide; Choline; Cytidine monophosphate; Cytidine triphosphate; DG(14:1(9Z)/20:4(8Z,11Z,14Z,17Z)/0:0); Ethanolamine; Hydrogen Ion; O-Phosphoethanolamine; PC(14:1(9Z)/20:4(8Z,11Z,14Z,17Z)); PE(14:1(9Z)/20:4(8Z,11Z,14Z,17Z)); PE-NMe(14:1(9Z)/20:4(8Z,11Z,14Z,17Z)); PE-NMe2(14:1(9Z)/20:4(8Z,11Z,14Z,17Z)); PS(14:1(9Z)/20:4(8Z,11Z,14Z,17Z)); Phosphorylcholine; Pyrophosphate; S-Adenosylhomocysteine; S-Adenosylmethionine

Description
Phosphatidylcholines (PC) are a class of phospholipids that incorporate a phosphocholine headgroup into a diacylglycerol backbone. They are the most abundant phospholipid in eukaryotic cell membranes and has both structural and signalling roles. In eukaryotes, there exist two phosphatidylcholine biosynthesis pathways: the Kennedy pathway and the methylation pathway. The Kennedy pathway begins with the direct phosphorylation of free choline into phosphocholine followed by conversion into CDP-choline and subsequently phosphatidylcholine. It is the major synthesis route in animals. The methylation pathway involves the 3 successive methylations of phosphatidylethanolamine to form phosphatidylcholine. The first reaction of the Kennedy pathway involves the cytosol-localized enzyme choline/ethanolamine kinase catalyzing the conversion of choline into phosphocholine. Second, choline-phosphate cytidylyltransferase, localized to the endoplasmic reticulum membrane, catalyzes the conversion of phosphocholine to CDP-choline. Last, choline/ethanolaminephosphotransferase catalyzes phosphatidylcholine biosynthesis from CDP-choline. It requires either magnesium or manganese ions as cofactors. A parallel Kennedy pathway forms phosphatidylethanolamine from ethanolamine - the only difference being a different enzyme, ethanolamine-phosphate cytidylyltransferase, catalyzing the second step. Phosphatidylethanolamine is also synthesized from phosphatidylserine in the mitochondrial membrane by phosphatidylserine decarboxylase. Phosphatidylethanolamine funnels into the methylation pathway in which phosphatidylethanolamine N-methyltransferase (PEMT) then catalyzes three sequential N-methylation steps to convert phosphatidylethanolamine to phosphatidylcholine. PEMT uses S-adenosyl-L-methionine as a methyl donor.